Galactose metabolism in Enterococcus casseliflavus EC20
Subsystem of Path2Models BMID000000142400, a genome-scale metabolic model of Enterococcus casseliflavus EC20. It holds 30 reactions and 33 genes.
The model assigns no subsystems; reactions are grouped by the KEGG pathway of their KEGG reaction, so a group may be only a fragment of its pathway. Arrows are two-way because the pipeline did not curate directions.

1. alpha-D-Glucose 1-phosphate 1,6-phosphomutase (MNXR34277_i), EC 5.4.2.10, 5.4.2.2, 5.4.2.5, 5.4.2.6, 5.4.2.8
   alpha-D-glucose 6-phosphate(2-) <=> alpha-D-glucose 1-phosphate(2-)  (intracellular)
   Genes: ECBG_00703
   KEGG R00959

2. UTP:alpha-D-glucose-1-phosphate uridylyltransferase (MNXR37123_i), EC 2.7.7.9
   H(+) + diphosphate(3-) + UDP-D-glucose(2-) <=> H(+) + UTP (3-) + alpha-D-glucose 1-phosphate(2-)  (intracellular)
   Genes: ECBG_00671
   KEGG R00289

3. UDP-glucose:alpha-D-galactose-1-phosphate uridylyltransferase (MNXR56013_i), EC 2.7.7.12
   alpha-D-galactose 1-phosphate(2-) + UDP-D-glucose(2-) <=> alpha-D-glucose 1-phosphate(2-) + UDP-alpha-D-galactose  (intracellular)
   Genes: ECBG_01858
   KEGG R00955

4. UDP-glucose 4-epimerase (MNXR55998_i), EC 5.1.3.2
   UDP-D-glucose(2-) <=> UDP-alpha-D-galactose  (intracellular)
   Genes: ECBG_01857
   KEGG R00291

5. UTP:alpha-D-galactose-1-phosphate uridylyltransferase (MNXR55540_i), EC 2.7.7.10
   H(+) + diphosphate(3-) + UDP-alpha-D-galactose <=> H(+) + UTP (3-) + alpha-D-galactose 1-phosphate(2-)  (intracellular)
   Genes: ECBG_01858
   KEGG R00502

6. ATP:D-galactose 1-phosphotransferase (MNXR32659_i), EC 2.7.1.6
   H(+) + alpha-D-galactose 1-phosphate(2-) + ADP <=> ATP + D-galactopyranose  (intracellular)
   Genes: ECBG_01856
   KEGG R01092

7. R03634 (MNXR35877_i), EC 3.2.1.22
   raffinose + D-galactopyranose <=> stachyose + H2O  (intracellular)
   Genes: ECBG_00361 or ECBG_00456 or ECBG_01649
   KEGG R03634, R06152

8. Stachyose fructohydrolase (MNXR59507_i), EC 3.2.1.26
   stachyose + H2O <=> beta-D-fructofuranose + manninotriose  (intracellular)
   Genes: ECBG_00331 or ECBG_03033
   KEGG R03635, R06101

9. R05549 (MNXR59878_i), EC 3.2.1.22
   melibiose + D-galactopyranose <=> manninotriose + H2O  (intracellular)
   Genes: ECBG_00361 or ECBG_00456 or ECBG_01649
   KEGG R05549, R06096

10. Raffinose fructohydrolase (MNXR55876_i), EC 3.2.1.26
   H2O + raffinose <=> melibiose + beta-D-fructofuranose  (intracellular)
   Genes: ECBG_00331 or ECBG_03033
   KEGG R02410, R06100

11. melibiose galactohydrolase (MNXR31035_i), EC 3.2.1.20, 3.2.1.22
   melibiose + H2O <=> D-glucopyranose + D-galactopyranose  (intracellular)
   Genes: ECBG_00361 or ECBG_00456 or ECBG_01649
   KEGG R01101, R06091

12. Raffinose galactohydrolase (MNXR32322_i), EC 3.2.1.22
   H2O + raffinose <=> sucrose + D-galactopyranose  (intracellular)
   Genes: ECBG_00361 or ECBG_00456 or ECBG_01649
   KEGG R01103, R06070

13. Galactosylglycerol galactohydrolase (MNXR31560_i), EC 3.2.1.22
   H2O + 3-beta-D-galactosyl-sn-glycerol <=> alditol + D-galactopyranose  (intracellular)
   Genes: ECBG_00361 or ECBG_00456 or ECBG_01649
   KEGG R01104

14. Epimelibiose galactohydrolase (MNXR31168_i), EC 3.2.1.22
   H2O + Epimelibiose <=> D-mannopyranose + D-galactopyranose  (intracellular)
   Genes: ECBG_00361 or ECBG_00456 or ECBG_01649
   KEGG R01329, R06142

15. Melibiitol galactohydrolase (MNXR55703_i), EC 3.2.1.22
   H2O + 1-O-‚âàí‚â§-D-glucopyranosyl-D-mannitol <=> D-glucitol + D-galactopyranose  (intracellular)
   Genes: ECBG_00361 or ECBG_00456 or ECBG_01649
   KEGG R02926

16. 3-O-alpha-D-Galactosyl-1D-myo-inositol galactohydrolase (MNXR31508_i), EC 3.2.1.22
   H2O + alpha-D-galactosyl-(1->3)-1D-myo-inositol <=> myo-inositol + D-galactopyranose  (intracellular)
   Genes: ECBG_00361 or ECBG_00456 or ECBG_01649
   KEGG R01194, R06093

17. Lactose galactohydrolase (MNXR35625_i), EC 3.2.1.108, 3.2.1.23
   H2O + lactose <=> D-galactopyranose + alpha-D-glucose  (intracellular)
   Genes: ECBG_03026
   KEGG R01678, R06098

18. ATP:alpha-D-glucose 6-phosphotransferase (MNXR14890_i), EC 2.7.1.1, 2.7.1.2
   H(+) + alpha-D-glucose 6-phosphate(2-) + ADP <=> ATP + alpha-D-glucose  (intracellular)
   Genes: ECBG_01852
   KEGG R01786

19. alpha-D-Glucose 6-phosphate phosphohydrolase (MNXR14892_i), EC 3.1.3.9
   H2O + alpha-D-glucose 6-phosphate(2-) <=> phosphate + alpha-D-glucose  (intracellular)
   Genes: ECBG_01852
   KEGG R01788

20. Galactan galactohydrolase (MNXR59222_i), EC 3.2.1.23
   H2O + galactan <=> galactan + D-galactopyranose  (intracellular)
   Genes: ECBG_00362 or ECBG_00719 or ECBG_00720 or ECBG_01355 or ECBG_01779
   KEGG R01105, R06202

21. UTP:D-Tagatose 6-phosphate 1-phosphotransferase (MNXR59464_i), EC 2.7.1.11
   2 H(+) + D-tagatose 1,6-bisphosphate + UDP <=> UTP (3-) + D-tagatofuranose 6-phosphate(2-)  (intracellular)
   Genes: ECBG_02945
   KEGG R03238

22. ATP:D-tagatose-6-phosphate 1-phosphotransferase (MNXR4173_i), EC 2.7.1.11, 2.7.1.144, 2.7.1.145, 2.7.1.56
   H(+) + D-tagatose 1,6-bisphosphate + ADP <=> ATP + D-tagatofuranose 6-phosphate(2-)  (intracellular)
   Genes: ECBG_02945
   KEGG R03236

23. CTP:D-Tagatose 6-phosphate 1-phosphotransferase (MNXR59463_i), EC 2.7.1.11
   2 H(+) + D-tagatose 1,6-bisphosphate + CDP <=> CTP(3-) + D-tagatofuranose 6-phosphate(2-)  (intracellular)
   Genes: ECBG_02945
   KEGG R03237

24. ITP:D-Tagatose 6-phosphate 1-phosphotransferase (MNXR59465_i), EC 2.7.1.11
   2 H(+) + D-tagatose 1,6-bisphosphate + IDP <=> ITP(3-) + D-tagatofuranose 6-phosphate(2-)  (intracellular)
   Genes: ECBG_02945
   KEGG R03239

25. Protein-N(pai)-phosphohistidine:sugar N(pai)-phosphotransferase (MNXR16200_i), EC 2.7.1.69
   2 H(+) + galactitol 1-phosphate + Protein histidine <=> galactitol + Protein N(pi)-phospho-L-histidine  (intracellular)
   Genes: ECBG_02247 or ECBG_02248 or ECBG_02365 or ECBG_02366 or ECBG_02367
   KEGG R05570

26. Protein-N(pai)-phosphohistidine:sugar N(pai)-phosphotransferase (MNXR15663_i), EC 2.7.1.69
   2 H(+) + lactose 6-phosphate + Protein histidine <=> lactose + Protein N(pi)-phospho-L-histidine  (intracellular)
   Genes: ECBG_02568 or ECBG_02569
   KEGG R04393, R06237

27. Protein-N(pai)-phosphohistidine:N-Acetyl-D-galactosamine N(pai)-phosphotransferase (MNXR60756_i), EC 2.7.1.69
   2 H(+) + Protein histidine + N-acetyl-D-galactosamine 6-phosphate <=> N-acetyl-D-galactosamine + Protein N(pi)-phospho-L-histidine  (intracellular)
   Genes: ECBG_01344 or ECBG_01346 or ECBG_01347 or ECBG_01348
   KEGG R08366

28. Protein-N(pai)-phosphohistidine:D-Galactosamine N(pai)-phosphotransferase (MNXR60757_i), EC 2.7.1.69
   2 H(+) + D-galactosamine 6-phosphate + Protein histidine <=> Protein N(pi)-phospho-L-histidine + D-Chondrosamine  (intracellular)
   Genes: ECBG_01344
   KEGG R08367

29. D-tagatose 1,6-bisphosphate D-glyceraldehyde-3-phosphate-lyase (glycerone-phosphate-forming) (MNXR5031_i), EC 4.1.2.40
   D-tagatose 1,6-bisphosphate <=> D-glyceraldehyde 3-phosphate + glycerone phosphate  (intracellular)
   Genes: ECBG_01351 or ECBG_02513 or ECBG_02926
   KEGG R01069

30. Lactose 6-phosphate 6-phosphogalactohydrolase (MNXR59466_i), EC 3.2.1.85
   H2O + lactose 6-phosphate <=> beta-D-glucose + D-galactose 6-phosphate  (intracellular)
   Genes: ECBG_02567
   KEGG R03256, R06110

Genes: ECBG_00703, ECBG_01852, ECBG_00671, ECBG_02247, ECBG_02248, ECBG_02365, ECBG_02366, ECBG_02367, ECBG_00361, ECBG_00456, ECBG_01649, ECBG_02945, ECBG_01351, ECBG_02513, ECBG_02926, ECBG_02567, ECBG_00331, ECBG_03033, ECBG_02568, ECBG_02569, ECBG_03026, ECBG_01857, ECBG_01858, ECBG_01856, ECBG_00362, ECBG_00719, ECBG_00720, ECBG_01355, ECBG_01779, ECBG_01344, ECBG_01346, ECBG_01347, ECBG_01348